A KEGG organism pathway
Organism: Bacillus sp. KICET-1
Genes are placed on KEGG's reference pathway by orthology. The organism may not use every step.
Only part of this genome's gene assignments is listed here.

Genes:
- atpE (OVA33_06635): F-type H+-transporting ATPase subunit c [K02110]
- atpA (OVA33_06650): F-type H+/Na+-transporting ATPase subunit alpha [K02111; EC 7.1.2.2, 7.2.2.1]

Name of this pathway: Photosynthesis - Bacillus sp. KICET-1
KEGG pathway baki00195
Class: Metabolism > Energy metabolism

Modules complete in this genome:
- F-type ATPase, prokaryotes and chloroplasts (M00157)
